Pathway: O-Antigen nucleotide sugar biosynthesis - Clavibacter michiganensis subsp. insidiosus
KEGG pathway cmh00541
Organism: Clavibacter michiganensis subsp. insidiosus (Prokaryotes > Bacteria > Actinomycetota > Clavibacter)
Genes are placed on KEGG's reference pathway by orthology. The organism may not use every step.
Class: Metabolism > Glycan biosynthesis and metabolism

The O-antigen is a repetitive glycan polymer with a repeat unit of two to six sugar residues, and comprises the outermost and immunogenic domain of the lipopolysaccharide (map00540). Most of the sugar residues are derived from nucleotide sugars and the genes for their biosynthesis seem to be well conserved among Gram-negative bacterial species. They include UDP-sugars synthesized from Glc-1P via UDP-Glc or from GlcNAc-1P via UDP-GlcNAc, GDP-sugars synthesized from Fru-6P via GDP-Man, and dTDP-sugars and CDP-sugars synthesized from Glc-1P via dTDP-Glc and CDP-Glc, respectively. CMP-sugars are also synthesized from UDP-GlcNAc. The O-antigen nucleotide sugar biosynthesis genes often form gene clusters with glycosyltransferase genes and other processing genes such as for translocation and polymerization.

dTDP-L-Rha biosynthesis, Glc-1P => dTDP-L-Rha (module M00793, complete in this genome)
Step 1: D-Glucose 1-phosphate => dTDP-glucose. dTTP + D-Glucose 1-phosphate <=> Diphosphate + dTDP-glucose (R02328, EC 2.7.7.24). Catalysed by glucose-1-phosphate thymidylyltransferase: VO01_03930.
Step 2: dTDP-glucose => dTDP-4-oxo-6-deoxy-D-glucose. dTDP-glucose <=> dTDP-4-oxo-6-deoxy-D-glucose + H2O (R06513, EC 4.2.1.46). Catalysed by dTDP-glucose 4,6-dehydratase: VO01_03915.
Step 3: dTDP-4-oxo-6-deoxy-D-glucose <=> dTDP-4-dehydro-beta-L-rhamnose (R06514, EC 5.1.3.13). Catalysed by dTDP-4-dehydrorhamnose 3,5-epimerase: VO01_03925.
Step 4: dTDP-4-dehydro-beta-L-rhamnose => dTDP-L-rhamnose. dTDP-L-rhamnose + NADP+ <=> dTDP-4-dehydro-beta-L-rhamnose + NADPH + H+ (R02777, EC 1.1.1.133). Catalysed by dTDP-4-dehydrorhamnose reductase: VO01_03910.

GDP-L-Fuc biosynthesis, GDP-Man => GDP-L-Fuc (module M01016, complete in this genome)
Step 1: GDP-mannose => GDP-4-dehydro-6-deoxy-D-mannose. GDP-mannose <=> GDP-4-dehydro-6-deoxy-D-mannose + H2O (R00888, EC 4.2.1.47). Catalysed by GDPmannose 4,6-dehydratase: VO01_07140.
Step 2: GDP-4-dehydro-6-deoxy-D-mannose => GDP-L-fucose. GDP-L-fucose + NADP+ <=> GDP-4-dehydro-6-deoxy-D-mannose + NADPH + H+ (R05692, EC 1.1.1.271). Catalysed by GDP-L-fucose synthase: VO01_07135.

Further reactions
UDP-glucose => UDP-glucuronate. UDP-glucose + H2O + 2 NAD+ <=> UDP-glucuronate + 2 NADH + 2 H+ (R00286, EC 1.1.1.22). Catalysed by UDPglucose 6-dehydrogenase: VO01_06250.
D-glycero-beta-D-manno-Heptose 7-phosphate => D-glycero-beta-D-manno-Heptose 1,7-bisphosphate. ATP + D-glycero-beta-D-manno-Heptose 7-phosphate <=> ADP + D-glycero-beta-D-manno-Heptose 1,7-bisphosphate (R05646, EC 2.7.1.167). Catalysed by D-beta-D-heptose 7-phosphate kinase / D-beta-D-heptose 1-phosphate adenosyltransferase: VO01_13820, VO01_13905.
D-glycero-beta-D-manno-Heptose 1-phosphate => ADP-D-glycero-beta-D-manno-heptose. ATP + D-glycero-beta-D-manno-Heptose 1-phosphate <=> Diphosphate + ADP-D-glycero-beta-D-manno-heptose (R05644, EC 2.7.7.70). Catalysed by D-beta-D-heptose 7-phosphate kinase / D-beta-D-heptose 1-phosphate adenosyltransferase: VO01_13820, VO01_13905.
D-Mannose 1-phosphate <=> GDP-mannose. GTP + D-Mannose 1-phosphate <=> Diphosphate + GDP-mannose (R00885, EC 2.7.7.13). Catalysed by mannose-1-phosphate guanylyltransferase: VO01_03725.
D-Glucose 1-phosphate <=> UDP-glucose. UTP + D-Glucose 1-phosphate <=> Diphosphate + UDP-glucose (R00289, EC 2.7.7.9). Catalysed by UTP--glucose-1-phosphate uridylyltransferase: VO01_11390.
N-Acetyl-alpha-D-glucosamine 1-phosphate => UDP-N-acetyl-alpha-D-glucosamine. UTP + N-Acetyl-alpha-D-glucosamine 1-phosphate <=> Diphosphate + UDP-N-acetyl-alpha-D-glucosamine (R00416, EC 2.7.7.23). Catalysed by bifunctional UDP-N-acetylglucosamine pyrophosphorylase / glucosamine-1-phosphate N-acetyltransferase: glmU (VO01_10590).

Compounds on the reference map, across all species
UDP-glucose; UDP-N-acetyl-alpha-D-glucosamine; UDP-alpha-D-galactose; D-Fructose 6-phosphate; GDP-mannose; D-Glucose 1-phosphate; CMP-N-acetylneuraminate; UDP-glucuronate; UDP-N-acetyl-D-galactosamine; N-Acetylneuraminate; D-Mannose 6-phosphate; GDP-L-fucose; CDP-glucose; UDP-D-galacturonate; D-Mannose 1-phosphate; N-Acetyl-D-mannosamine; dTDP-4-dehydro-beta-L-rhamnose; dTDP-glucose; UDP-N-acetyl-D-mannosamine; CDP-4-dehydro-6-deoxy-D-glucose; GDP-4-dehydro-6-deoxy-D-mannose; CDP-abequose; UDP-L-iduronate; GDP-6-deoxy-D-talose; GDP-6-deoxy-D-mannose; dTDP-6-deoxy-beta-L-talose; dTDP-L-rhamnose; CDP-3,6-dideoxy-D-glucose; CDP-3,6-dideoxy-D-mannose; UDP-alpha-D-galactofuranose; dTDP-4-amino-4,6-dideoxy-D-glucose; CDP-4-dehydro-3,6-dideoxy-D-glucose; dTDP-4-amino-4,6-dideoxy-D-galactose; N-Acetyl-alpha-D-glucosamine 1-phosphate; UDP-N-acetyl-2-amino-2-deoxy-D-glucuronate; UDP-2-acetamido-4-dehydro-2,6-dideoxyglucose; UDP-2-acetamido-4-amino-2,4,6-trideoxy-alpha-D-glucose; dTDP-4-acetamido-4,6-dideoxy-D-glucose; UDP-N-acetyl-D-mannosaminouronate; dTDP-D-fucose; dTDP-4-oxo-6-deoxy-D-glucose; dTDP-3-oxo-6-deoxy-D-glucose; dTDP-3-amino-3,6-dideoxy-D-glucose; UDP-N-acetyl-D-galactosaminuronic acid; CDP-4-dehydro-3,6-dideoxy-D-glucose epimer; CDP-ascarylose; UDP-2,3-diacetamido-2,3-dideoxy-alpha-D-glucuronate; UDP-2,3-diacetamido-2,3-dideoxy-alpha-D-mannuronate; UDP-2-acetamido-2,6-dideoxy-beta-L-arabino-hexos-4-ulose; dTDP-3-amino-3,6-dideoxy-alpha-D-galactopyranose; dTDP-3-dehydro-6-deoxy-alpha-D-galactopyranose; UDP-4-amino-4,6-dideoxy-N-acetyl-beta-L-altrosamine; UDP-2,4-bis(acetamido)-2,4,6-trideoxy-beta-L-altropyranose; 2,4-Bis(acetamido)-2,4,6-trideoxy-beta-L-altropyranose; Pseudaminic acid; CMP-pseudaminic acid; dTDP-3-acetamido-3,6-dideoxy-alpha-D-galactopyranose; UDP-2-acetamido-3-amino-2,3-dideoxy-alpha-D-glucuronate; UDP-2-acetamido-2-deoxy-alpha-D-ribo-hex-3-uluronate; dTDP-4-acetamido-4,6-dideoxy-alpha-D-galactose; GDP-4-dehydro-3,6-dideoxy-alpha-D-mannose; GDP-beta-L-colitose; GDP-4-amino-4,6-dideoxy-alpha-D-mannose; GDP-4-acetamido-4,6-dideoxy-alpha-D-mannose; dTDP-alpha-D-fucofuranose; UDP-2-acetamido-2,6-dideoxy-beta-L-talose; UDP-2-acetamido-2,6-dideoxy-beta-L-lyxo-4-hexulose; UDP-N-acetyl-beta-L-fucosamine; UDP-2-acetamido-2-deoxy-alpha-D-galacturonamide; UDP-2,3-dideoxy-2-acetamido-3-acetamidino-alpha-D-mannuronic acid; UDP-2-acetamido-4-(D-alanylamino)-2,4,6-trideoxy-alpha-D-glucopyranose; UDP-2-acetamido-4-(D-alanylamino)-2,4,6-trideoxy-alpha-D-mannopyranose; 2-Acetamido-4-(D-alanylamino)-2,4,6-trideoxy-D-mannopyranose; 5-N-Acetyl-7-N-(D-alanyl)-legionaminic acid; CMP-5-N-acetyl-7-N-(D-alanyl)-legionaminic acid; UDP-2,4-diacetamido-2,4,6-trideoxy-beta-L-idose; UDP-2,4-diacetamido-2,4,6-trideoxy-beta-L-gulose; 2,4-Diacetamido-2,4,6-trideoxy-beta-L-gulose; 5,7-Diacetamido-3,5,7,9-tetradeoxy-L-glycero-D-galacto-non-2-ulosonic acid; CMP-5,7-diacetamido-3,5,7,9-tetradeoxy-L-glycero-D-galacto-non-2-ulosonic acid; dTDP-3-acetamido-3,6-dideoxy-alpha-D-glucose; UDP-2-acetamido-2,6-dideoxy-beta-L-mannose; UDP-2-acetamido-2,6-dideoxy-beta-L-glucose; UDP-2-acetamido-2,6-dideoxy-alpha-D-galactose; UDP-2-acetamido-2,6-dideoxy-alpha-D-glucose; UDP-2,6-dideoxy-2-acetamidino-beta-L-galactose; UDP-4-amino-4,6-dideoxy-N-acetyl-beta-L-idosamine; GDP-N-formyl-alpha-D-perosamine; UDP-2-acetamido-4-amino-2,4,6-trideoxy-D-galactose; UDP-2-acetamido-2-deoxy-L-altruronic acid

Modules complete in this genome
dTDP-L-Rha biosynthesis, Glc-1P => dTDP-L-Rha (M00793)
GDP-L-Fuc biosynthesis, GDP-Man => GDP-L-Fuc (M01016)

Related pathways
Amino sugar and nucleotide sugar metabolism
